A KEGG organism pathway
Organism: Escherichia coli W (Prokaryotes > Bacteria > Enterobacteria > Escherichia)
Projected from a reference pathway through KEGG orthologs, so not all of it need apply to this organism.

Genes
tolC (ECW_m3301): transport channel [K12340]
gspD (ECW_m3235): type II secretion system lipoprotein D [K02453]
gspC (ECW_m3236): type II secretion system lipoprotein C [K02452]
gspF (ECW_m3233): type II secretion system lipoprotein F [K02455]
gspG (ECW_m3232): type II secretion system lipoprotein G [K02456]
gspH (ECW_m3231): type II secretion system lipoprotein H [K02457]
gspI (ECW_m3230): type II secretion system lipoprotein I [K02458]
gspJ (ECW_m3229): type II secretion system lipoprotein J [K02459]
gspK (ECW_m3228): type II secretion system lipoprotein K [K02460]
gspL (ECW_m3227): type II secretion system lipoprotein L [K02461]
gspM (ECW_m3226): type II secretion system lipoprotein M [K02462]
gspE (ECW_m3234): type II secretion system lipoprotein E [K02454; EC 7.4.2.8]
pilQ (ECW_P1m0056): Type IVB thin prepilin ATPase [K02454; EC 7.4.2.8]
pilU (ECW_P1m0052): Type IVB thin prepilin peptidase [K02464; EC 3.4.23.43, 2.1.1.-]
secD (ECW_m0477): SecYEG protein translocase auxillary subunit [K03072]
secF (ECW_m0478): SecYEG protein translocase auxillary subunit [K03074]
secE (ECW_m4338): preprotein translocase membrane subunit [K03073]
secG (ECW_m3447): preprotein translocase membrane subunit [K03075]
secY (ECW_m3569): preprotein translocase membrane subunit [K03076]
yajC (ECW_m0476): SecYEG protein translocase auxillary subunit [K03210]
yidC (ECW_m4004): cytoplasmic insertase into membrane protein, sec system [K03217]
secA (ECW_m0097): preprotein translocase subunit, ATPase [K03070; EC 7.4.2.8]
secM (ECW_m0096): regulator of SecA translation [K13301]
ftsY (ECW_m3725): fused signal recognition particle (SRP) receptor: membrane binding protein/conserved protein [K03110]
secB (ECW_m3888): protein export chaperone [K03071]
ffh (ECW_m2838): Signal Recognition Particle (SRP) component with 4.5S RNA (ffs) [K03106; EC 3.6.5.4]
tatA (ECW_m4138): TatABCE protein translocation system subunit [K03116]
tatB (ECW_m4139): TatABCE protein translocation system subunit [K03117]
tatC (ECW_m4140): TatABCE protein translocation system subunit [K03118]
tatE (ECW_m0681): TatABCE protein translocation system subunit [K03425]
etsG (ECW_m0234): VgrG [K11904]
ECW_m0621: type VI secretion system Vgr family protein [K11904]
ECW_m3035: type VI secretion system Vgr family protein [K11904]
ECW_m1584: type VI secretion system Vgr family protein [K11904]
etsH1 (ECW_m0233): Hcp-related protein [K11903]
ECW_m3033: Secreted protein Hcp [K11903]
etsN (ECW_m0225): OM lipoprotein [K11906]
ECW_m3055: type VI secretion lipoprotein [K11906]
etsI (ECW_m0219): IcmF-like protein [K11891]
ECW_m3042: hypothetical protein [K11891]
etsU (ECW_m0223): T6SS-associated protein [K11892]
ECW_m3031: Type IV/VI secretion system protein, DotU family [K11892]
etsV (ECW_m0222): ClpV ATPase [K11907]
ECW_m3034: ClpA/ClpB family protein [K11907]

The pathway described above: Bacterial secretion system - Escherichia coli W
KEGG pathway elw03070
Class: Environmental Information Processing > Membrane transport
